MetaCyc:NAD salvage (plants) in an organism or community that the file does not name
Subsystem of Model Exported from COBRA Toolbox (emilpaulitz/PCM), a genome-scale metabolic model of an organism or community that the file does not name. It holds 5 reactions and 1 gene.

1. NAD+ phosphohydrolase (R00103), EC 3.6.1.22, 3.6.1.9
   H2O, water + Nicotinamide adenine dinucleotide + 0.00900115 prot_Q94A82 → Adenosine 5-monophosphate + 2 H+, proton + Nicotinamide D-ribonucleotide  (chloroplast)
   Genes: At5g20070
   Note: Imported from aragem model, gpr from Uniprot

2. nicotinamide amidohydrolase (R01268), EC 3.5.1.19
   H2O, water + H+, proton + Nicotinamide + 0.448082 prot_standard → Nicotinate + Ammonia  (chloroplast)
   Note: Evidence and GPR from Uniprot or BRENDA

3. 5-phospho-alpha-D-ribose 1-diphosphate:nicotinate ligase (ADP, diphosphate-forming) (R01724), EC 6.3.4.21
   H2O, water + Adenosine 5-triphosphate + Nicotinate + 5-Phosphoribosyl 1-pyrophosphate + 0.448082 prot_standard → Adenosine 5-diphosphate + Orthophosphate + Diphosphate, Pyrophosphate + H+, proton + Nicotinic acid ribonucleotide  (chloroplast)
   Note: Evidence and GPR from Uniprot or BRENDA

4. ATP:nicotinamide-nucleotide adenylyltransferase (R03005), EC 2.7.7.1, 2.7.7.18
   Adenosine 5-triphosphate + H+, proton + Nicotinic acid ribonucleotide + 0.448082 prot_standard → Diphosphate, Pyrophosphate + Deamino-NAD+  (chloroplast)
   Note: Evidence and GPR from Uniprot or BRENDA

5. deamido-NAD+:L-glutamine amido-ligase (AMP-forming) (R00257), EC 6.3.5.1
   H2O, water + Adenosine 5-triphosphate + Glutamine + Deamino-NAD+ + 0.448082 prot_standard → Adenosine 5-monophosphate + Diphosphate, Pyrophosphate + Glutamate + H+, proton + Nicotinamide adenine dinucleotide  (chloroplast)
   Note: Evidence and GPR from Uniprot or BRENDA